Triacylglycerol Synthesis in Homo sapiens
Subsystem of HL_60_TB_Zielinski_2017_core (PhysiCelldFBA/dfba_sbml_models), a genome-scale metabolic model of Homo sapiens. It holds 4 reactions and 11 genes.
The model file names no subsystems; reactions are grouped by the subsystem or pathway that their identifiers have in BiGG, VMH, KEGG or MetaCyc, so a group may be only a fragment of its pathway.

1. glycerol-3-phosphate acyltransferase (GPAM_hs)
   R total Coenzyme A + Glycerol 3-phosphate -> lysophosphatidic acid (homo sapiens) + Coenzyme A  (cytosol)
   Genes: GPAM

2. 1-acylglycerol-3-phosphate O-acyltransferase 1 (AGPAT1)
   R total 2 coenzyme A + lysophosphatidic acid (homo sapiens) -> Coenzyme A + phosphatidic acid (homo sapiens)  (cytosol)
   Genes: AGPAT4 or AGPAT5 or AGPAT3 or GPAT4 or AGPAT1 or AGPAT2 or AGPAT3

3. phosphatidic acid phosphatase (PPAP)
   H2O + phosphatidic acid (homo sapiens) -> diacylglycerol (homo sapiens) + Phosphate  (cytosol)
   Genes: PLPP1 or PLPP1 or PLPP3 or PLPP2

4. lipase (LPS2)
   diacylglycerol (homo sapiens) + H2O -> R total + H+ + monoacylglycerol 2 (homo sapiens)  (cytosol)
   Genes: LPL